Cardiolipin Biosynthesis CL(i-15:0/16:0/19:0/a-21:0) (PW321578)

Organism: Mus musculus
Category: Metabolic
Propagated by homology from PW237716

Summary
Cardiolipin (CL) is an important component of the inner mitochondrial membrane where it constitutes about 20% of the total lipid composition. It is essential for the optimal function of numerous enzymes that are involved in mitochondrial energy metabolism (Wikipedia). Cardiolipin biosynthesis occurs mainly in the mitochondria, but there also exists an alternative synthesis route for CDP-diacylglycerol that takes place in the endoplasmic reticulum. This second route may supplement this pathway. All membrane-localized enzymes are coloured dark green in the image. First, dihydroxyacetone phosphate (or glycerone phosphate) from glycolysis is used by the cytosolic enzyme glycerol-3-phosphate dehydrogenase [NAD(+)] to synthesize sn-glycerol 3-phosphate. Second, the mitochondrial outer membrane enzyme glycerol-3-phosphate acyltransferase esterifies an acyl-group to the sn-1 position of sn-glycerol 3-phosphate to form 1-acyl-sn-glycerol 3-phosphate (lysophosphatidic acid or LPA). Third, the enzyme 1-acyl-sn-glycerol-3-phosphate acyltransferase converts LPA into phosphatidic acid (PA or 1,2-diacyl-sn-glycerol 3-phosphate) by esterifying an acyl-group to the sn-2 position of the glycerol backbone. PA is then transferred to the inner mitochondrial membrane to continue cardiolipin synthesis. Fourth, magnesium-dependent phosphatidate cytidylyltransferase catalyzes the conversion of PA into CDP-diacylglycerol. Fifth, CDP-diacylglycerol--glycerol-3-phosphate 3-phosphatidyltransferase synthesizes phosphatidylglycerophosphate (PGP). Sixth, phosphatidylglycerophosphatase and protein-tyrosine phosphatase dephosphorylates PGP to form phosphatidylglycerol (PG). Last, cardiolipin synthase catalyzes the synthesis of cardiolipin by transferring a phosphatidyl group from a second CDP-diacylglycerol to PG. It requires a divalent metal cation cofactor.

Proteins
Glycerol-3-phosphate dehydrogenase [NAD(+)], cytoplasmic (Gpd1, P13707); Glycerol-3-phosphate dehydrogenase [NAD(+)], cytoplasmic (Gpd1, Q5DTS5); 1-Acyl-sn-glycerol-3-phosphate acyltransferase epsilon (Agpat5, Q9D1E8); 1-acyl-sn-glycerol-3-phosphate acyltransferase epsilon (Agpat5, Q8CGN6); Phosphatidate cytidylyltransferase 2 (Cds2, Q99L43); Phosphatidate cytidylyltransferase 2 (Cds2, Q6NSU1); CDP-diacylglycerol--glycerol-3-phosphate 3-phosphatidyltransferase, mitochondrial (Pgs1, Q8BHF7); CDP-diacylglycerol--glycerol-3-phosphate 3-phosphatidyltransferase, mitochondrial (Pgs1, Q8R4R7); Phosphatidylglycerophosphatase and protein-tyrosine phosphatase 1 (Ptpmt1, Q66GT5); Phosphatidylglycerophosphatase and protein-tyrosine phosphatase 1 (Ptpmt1, Q9D622); Glycerol-3-phosphate acyltransferase; Cardiolipin synthase

Genes in the diagram
Gpam, Crls1

Metabolites
Coenzyme A; Cytidine monophosphate; Cytidine triphosphate; Dihydroxyacetone phosphate; Glycerol 3-phosphate; Hydrogen Ion; Isopentadecanoyl-CoA; LysoPA(i-15:0/0:0); NAD; NADH; PA(i-15:0/16:0); PG(16:0/16:0); Phosphate; Pyrophosphate; Water

Reactions among these elements
1. Dihydroxyacetone phosphate + NADH => Glycerol 3-phosphate + NAD; catalysed by Glycerol-3-phosphate dehydrogenase [NAD(+)], cytoplasmic (Gpd1)
2. Isopentadecanoyl-CoA + Glycerol 3-phosphate => Coenzyme A + LysoPA(i-15:0/0:0); catalysed by Glycerol-3-phosphate acyltransferase